Glycolysis / Gluconeogenesis in Latilactobacillus sakei
Subsystem of Lactobacillus sakei strain RI-493 (Tjmoutinho/Lactobacillus), a genome-scale metabolic model of Latilactobacillus sakei. It holds 21 reactions and 27 genes.
The model file names no subsystems; reactions are grouped by the subsystem or pathway that their identifiers have in BiGG, VMH, KEGG or MetaCyc, so a group may be only a fragment of its pathway.

1. ITP:oxaloacetate carboxy-lyase (adding ITP; phosphoenolpyruvate-forming), EC 4.1.1.32
   Oxaloacetate + ITP ⇌ CO2 + Phosphoenolpyruvate + IDP  (cytosol)
   Genes: 1599__SBML_DOTASBML_DOT__peg_._1956

2. ATP:pyruvate 2-O-phosphotransferase, EC 2.7.1.40
   ATP + Pyruvate ⇌ ADP + Phosphoenolpyruvate + H+  (cytosol)
   Genes: 1599__SBML_DOTASBML_DOT__peg_._1566

3. 2-phospho-D-glycerate hydro-lyase (phosphoenolpyruvate-forming), EC 4.2.1.11
   2-Phospho-D-glycerate ⇌ H2O + Phosphoenolpyruvate  (cytosol)
   Genes: 1599__SBML_DOTASBML_DOT__peg_._746

4. Salicin 6-phosphate glucohydrolase, EC 3.2.1.86
   H2O + Salicin-6P → beta-D-Glucose 6-phosphate + Saligenin  (cytosol)
   Genes: (1599__SBML_DOTASBML_DOT__peg_._1778 or 1599__SBML_DOTASBML_DOT__peg_._1779 or 1599__SBML_DOTASBML_DOT__peg_._462) or (1599__SBML_DOTASBML_DOT__peg_._1778 or 1599__SBML_DOTASBML_DOT__peg_._1779 or 1599__SBML_DOTASBML_DOT__peg_._462)

5. beta-D-Glucose 6-phosphate ketol-isomerase, EC 5.3.1.9
   beta-D-Glucose 6-phosphate ⇌ D-fructose-6-phosphate  (cytosol)
   Genes: 1599__SBML_DOTASBML_DOT__peg_._1789 or 1599__SBML_DOTASBML_DOT__peg_._788

6. ATP:beta-D-glucose 6-phosphotransferase, EC 2.7.1.1, 2.7.1.2
   ATP + beta-D-Glucose ⇌ ADP + H+ + beta-D-Glucose 6-phosphate  (cytosol)
   Genes: 1599__SBML_DOTASBML_DOT__peg_._709

7. alpha-D-Glucose 6-phosphate ketol-isomerase, EC 5.1.3.15, 5.3.1.9
   D-glucose-6-phosphate ⇌ beta-D-Glucose 6-phosphate  (cytosol)
   Genes: 1599__SBML_DOTASBML_DOT__peg_._1789 or 1599__SBML_DOTASBML_DOT__peg_._788

8. D-Glyceraldehyde-3-phosphate:NAD+ oxidoreductase(phosphorylating), EC 1.2.1.12, 1.2.1.59
   NAD + Phosphate + Glyceraldehyde3-phosphate ⇌ NADH + H+ + 1,3-Bisphospho-D-glycerate  (cytosol)
   Genes: 1599__SBML_DOTASBML_DOT__peg_._743

9. ATP:3-phospho-D-glycerate 1-phosphotransferase, EC 2.7.2.3
   ATP + 3-Phosphoglycerate ⇌ ADP + 1,3-Bisphospho-D-glycerate  (cytosol)
   Genes: 1599__SBML_DOTASBML_DOT__peg_._744

10. 3-phospho-D-glycerate 1,2-phosphomutase, EC 5.4.2.1, 5.4.2.4
   H+ + 1,3-Bisphospho-D-glycerate ⇌ DPG  (cytosol)
   Genes: 1599__SBML_DOTASBML_DOT__peg_._854

11. GTP:oxaloacetate carboxy-lyase (adding GTP;phosphoenolpyruvate-forming), EC 4.1.1.32
   Oxaloacetate + GTP → CO2 + GDP + Phosphoenolpyruvate  (cytosol)
   Genes: 1599__SBML_DOTASBML_DOT__peg_._1956

12. (S)-Lactate:NAD+ oxidoreductase, EC 1.1.1.27
   NAD + L-Lactate ⇌ NADH + Pyruvate + H+  (cytosol)
   Genes: (1599__SBML_DOTASBML_DOT__peg_._1047 or 1599__SBML_DOTASBML_DOT__peg_._1403) or (1599__SBML_DOTASBML_DOT__peg_._1047 or 1599__SBML_DOTASBML_DOT__peg_._1403)

13. pyruvate:thiamin diphosphate acetaldehydetransferase (decarboxylating), EC 1.2.4.1, 2.2.1.6, 4.1.1.1
   Pyruvate + TPP + H+ → CO2 + 2-Hydroxyethyl-ThPP  (cytosol)
   Genes: 1599__SBML_DOTASBML_DOT__peg_._1517 or (1599__SBML_DOTASBML_DOT__peg_._1619 and 1599__SBML_DOTASBML_DOT__peg_._1620)

14. 2-(alpha-Hydroxyethyl)thiamine diphosphate:lipoamide, EC 1.2.4.1
   Lipoamide + 2-Hydroxyethyl-ThPP ⇌ TPP + S-Acetyldihydrolipoamide  (cytosol)
   Genes: 1599__SBML_DOTASBML_DOT__peg_._1619 and 1599__SBML_DOTASBML_DOT__peg_._1620

15. acetyl-CoA:enzyme N6-(dihydrolipoyl)lysine S-acetyltransferase, EC 2.3.1.12
   Acetyl-CoA + Dihydrolipoamide ⇌ CoA + S-Acetyldihydrolipoamide  (cytosol)
   Genes: 1599__SBML_DOTASBML_DOT__peg_._1618

16. D-glyceraldehyde-3-phosphate aldose-ketose-isomerase, EC 5.3.1.1
   Glyceraldehyde3-phosphate ⇌ Glycerone-phosphate  (cytosol)
   Genes: 1599__SBML_DOTASBML_DOT__peg_._745

17. D-Glucose-1-phosphate:D-glucose-1-phosphate 6-phosphotransferase, EC 2.7.1.41
   2 H+ + 2 Glucose-1-phosphate ⇌ D-Glucose + alpha-D-glucose-1,6-biphosphate  (cytosol)
   Genes: 1599__SBML_DOTASBML_DOT__peg_._1142

18. D-glucose 1-epimerase, EC 5.1.3.3
   D-Glucose ⇌ beta-D-Glucose  (cytosol)
   Genes: 1599__SBML_DOTASBML_DOT__peg_._382

19. Arbutin 6-phosphate glucohydrolase, EC 3.2.1.86
   H2O + Arbutin-6P → Quinol + beta-D-Glucose 6-phosphate  (cytosol)
   Genes: (1599__SBML_DOTASBML_DOT__peg_._1778 or 1599__SBML_DOTASBML_DOT__peg_._1779 or 1599__SBML_DOTASBML_DOT__peg_._462) or (1599__SBML_DOTASBML_DOT__peg_._1778 or 1599__SBML_DOTASBML_DOT__peg_._1779 or 1599__SBML_DOTASBML_DOT__peg_._462)

20. 2-Phospho-D-glycerate 2,3-phosphomutase, EC 5.4.2.1, 5.4.2.11, 5.4.2.12
   2-Phospho-D-glycerate ⇌ 3-Phosphoglycerate  (cytosol)
   Genes: 1599__SBML_DOTASBML_DOT__peg_._140 or 1599__SBML_DOTASBML_DOT__peg_._30

21. Ethanol:NAD+ oxidoreductase, EC 1.1.1.1, 1.1.1.71
   NAD + Ethanol ⇌ NADH + H+ + Acetaldehyde  (cytosol)
   Genes: (1599__SBML_DOTASBML_DOT__peg_._1192 or 1599__SBML_DOTASBML_DOT__peg_._201 or 1599__SBML_DOTASBML_DOT__peg_._327 or 1599__SBML_DOTASBML_DOT__peg_._878) or (1599__SBML_DOTASBML_DOT__peg_._1192 or 1599__SBML_DOTASBML_DOT__peg_._201 or 1599__SBML_DOTASBML_DOT__peg_._327 or 1599__SBML_DOTASBML_DOT__peg_._878)

Genes: 1599__SBML_DOTASBML_DOT__peg_._1619, 1599__SBML_DOTASBML_DOT__peg_._1620, 1599__SBML_DOTASBML_DOT__peg_._1956, 1599__SBML_DOTASBML_DOT__peg_._1566, 1599__SBML_DOTASBML_DOT__peg_._1778, 1599__SBML_DOTASBML_DOT__peg_._1779, 1599__SBML_DOTASBML_DOT__peg_._462, 1599__SBML_DOTASBML_DOT__peg_._743, 1599__SBML_DOTASBML_DOT__peg_._1789, 1599__SBML_DOTASBML_DOT__peg_._788, 1599__SBML_DOTASBML_DOT__peg_._1047, 1599__SBML_DOTASBML_DOT__peg_._1403, 1599__SBML_DOTASBML_DOT__peg_._745, 1599__SBML_DOTASBML_DOT__peg_._1618, 1599__SBML_DOTASBML_DOT__peg_._709, 1599__SBML_DOTASBML_DOT__peg_._1142, 1599__SBML_DOTASBML_DOT__peg_._744, 1599__SBML_DOTASBML_DOT__peg_._140, 1599__SBML_DOTASBML_DOT__peg_._30, 1599__SBML_DOTASBML_DOT__peg_._1192, 1599__SBML_DOTASBML_DOT__peg_._201, 1599__SBML_DOTASBML_DOT__peg_._327, 1599__SBML_DOTASBML_DOT__peg_._878, 1599__SBML_DOTASBML_DOT__peg_._1517, 1599__SBML_DOTASBML_DOT__peg_._746, 1599__SBML_DOTASBML_DOT__peg_._854, 1599__SBML_DOTASBML_DOT__peg_._382